One subsystem of MYb375 (Mvgnu/glyclact), a genome-scale metabolic model of an organism or community that the file does not name: 5 reactions and 2 genes.
The model file names no subsystems; reactions are grouped by the subsystem or pathway that their identifiers have in BiGG, VMH, KEGG or MetaCyc, so a group may be only a fragment of its pathway.

1. Fatty acid  CoA ligase  hexadecanoate, EC 6.2.1.3
   ATP + CoA + Hexadecanoate (n-C16:0) -> AMP + Palmitoyl-CoA (n-C16:0CoA) + Diphosphate  (cytosol)
   Genes: NOEGBLFC_00950 or NOEGBLFC_01200

2. Fatty acid  CoA ligase  hexadecenoate
   ATP + CoA + Hexadecenoate (n-C16:1) -> AMP + Hexadecenoyl-CoA (n-C16:1CoA) + Diphosphate  (cytosol)
   Genes: NOEGBLFC_00950 or NOEGBLFC_01200

3. Fatty acid  CoA ligase  octadecanoate, EC 6.2.1.3
   ATP + CoA + Octadecanoate (n-C18:0) -> AMP + Diphosphate + Stearoyl-CoA (n-C18:0CoA)  (cytosol)
   Genes: NOEGBLFC_00950

4. Fatty acid  CoA ligase  octadecenoate
   ATP + CoA + Octadecenoate (n-C18:1) -> AMP + Octadecenoyl-CoA (n-C18:1CoA) + Diphosphate  (cytosol)
   Genes: NOEGBLFC_00950 or NOEGBLFC_01200

5. Fatty-acid--CoA ligase (octanoate), EC 6.2.1.3
   ATP + CoA + Octanoate (n-C8:0) -> AMP + Octanoyl-CoA (n-C8:0CoA) + Diphosphate  (cytosol)
   Genes: NOEGBLFC_00950

Genes: NOEGBLFC_00950, NOEGBLFC_01200

Subsystem: Fatty acid activation